One subsystem of bsubtilis-GEM (hollowjellyfish0405/GEM-Analysis-gapseq-AlphaGEM-Zebrafish), a genome-scale metabolic model of an organism or community that the file does not name: 4 reactions and 4 genes.
The model file names no subsystems; reactions are grouped by the subsystem or pathway that their identifiers have in BiGG, VMH, KEGG or MetaCyc, so a group may be only a fragment of its pathway.

reaction | equation | compartment | EC | gene rule | PMID
deoxycytidine aminohydrolase | H2O + Deoxycytidine + H+ → Deoxyuridine + Ammonium | cytoplasm | 3.5.4.5 | P19079 | -
cytidine aminohydrolase | H2O + Cytidine + H+ → Uridine + Ammonium | cytoplasm | 3.5.4.5 | P19079 | -
ATP:sulfate adenylyltransferase | Sulfate + H+ + ATP → Diphosphate + Adenosine 5'-phosphosulfate | cytoplasm | 2.7.7.4 | O06736 or O34764 | -
ATP:deoxycitidine 5'-phosphotransferase | Deoxycytidine + ATP → H+ + ADP + dCMP | cytoplasm | 2.7.1.74 | P37529 | -

Subsystem: Nucleotides